Organism: Actinobacillus pleuropneumoniae serovar 5b str. L20
Category: Metabolite Pathway / Metabolic
Propagated by homology from SMP0002044

## Summary
The degradation of N-acetylneuraminate begins with its incorporation into the cytosol through a hydrogen symporter. Once inside the cytosol it is degraded by a N-acetylneuraminate lyase resulting in a release of a pyruvic acid and N-acetymannosamine. The latter compound is phosphorylated by an ATP driven N-Acetylmannosamine kinase resulting in the release of an ADP, a hydrogen ion and a N-Acetyl-D-mannosamine 6-phosphate. This phosphorylated compound is then metabolized by a putative N-acetylmannosamine-6-phosphate 2-epimerase resulting in the release of a N-Acetyl-D-glucosamine 6-phosphate. This compound is then deacetylated through a N-acetylglucosamine-6-phosphate deacetylase resulting in the release of an Acetic acid and a glucosamine 6-phosphate This compound can then be deaminated through a glucosamine-6-phosphate deaminase resulting in the release of an ammonium and a beta-D-fructofuranose 6-phosphate which can then be incorporated into the glycolysis pathway.

Pathway: N-Acetylneuraminate, N-Acetylmannosamine, and N-Acetylglucosamine Degradation (SMP0469504)